De Novo Triacylglycerol Biosynthesis TG(i-21:0/14:0/8:0) (SMP0040807, PW041711)

Organism: Homo sapiens
Category: Metabolic

Description:
A triglyceride (TG, triacylglycerol, TAG, or triacylglyceride) is an ester derived from glycerol and three fatty acids. Triglycerides are the main constituents of body fat in humans and other animals, as well as vegetable fat. They are also present in the blood to enable the bidirectional transference of adipose fat and blood glucose from the liver, and are a major component of human skin oils. (Wikipedia) De novo biosynthesis of triglycerides is also known as the phosphatidic acid pathway, and it is mainly associated with the liver and adipose tissue. All membrane-localized enzymes are coloured dark green in the image. First, dihydroxyacetone phosphate (or glycerone phosphate) from glycolysis is used by the cytosolic enzyme glycerol-3-phosphate dehydrogenase [NAD(+)] to synthesize sn-glycerol 3-phosphate. Second, the mitochondrial outer membrane enzyme glycerol-3-phosphate acyltransferase esterifies an acyl-group to the sn-1 position of sn-glycerol 3-phosphate to form 1-acyl-sn-glycerol 3-phosphate (lysophosphatidic acid or LPA). The next three steps are localized to the endoplasmic reticulum membrane. The enzyme 1-acyl-sn-glycerol-3-phosphate acyltransferase converts LPA into phosphatidic acid (1,2-diacyl-sn-glycerol 3-phosphate) by esterifying an acyl-group to the sn-2 position of the glycerol backbone. Next, magnesium-dependent phosphatidate phosphatase catalyzes the conversion of phosphatidic acid into diacylglycerol. Last, the enzyme diacylglycerol O-acyltransferase synthesizes triacylglycerol from diacylglycerol and a fatty acyl-CoA.

Proteins:
Glycerol-3-phosphate acyltransferase 1, mitochondrial (GPAM, Q9HCL2); Glycerol-3-phosphate dehydrogenase [NAD(+)], cytoplasmic (GPD1, P21695); 1-acyl-sn-glycerol-3-phosphate acyltransferase alpha (AGPAT1, Q99943); Diacylglycerol O-acyltransferase 1 (DGAT1, O75907); Phosphatidate phosphatase LPIN1 (LPIN1, Q14693)

Metabolites:
Coenzyme A; DG(i-21:0/14:0/0:0); Dihydroxyacetone phosphate; Glycerol 3-phosphate; Hydrogen Ion; Isoheneicosanoyl-CoA; LPA(i-21:0/0:0); NAD; NADH; Octanoyl-CoA; PA(i-21:0/14:0); Phosphate; TG(i-21:0/14:0/8:0); Tetradecanoyl-CoA; Water

Reactions:
1. NADH + Dihydroxyacetone phosphate + Hydrogen Ion => NAD + Glycerol 3-phosphate; catalysed by Glycerol-3-phosphate dehydrogenase [NAD(+)], cytoplasmic (GPD1)
2. Isoheneicosanoyl-CoA + Glycerol 3-phosphate => Coenzyme A + LPA(i-21:0/0:0); catalysed by Glycerol-3-phosphate acyltransferase 1, mitochondrial (GPAM)
3. LPA(i-21:0/0:0) + Tetradecanoyl-CoA => Coenzyme A + PA(i-21:0/14:0); catalysed by 1-acyl-sn-glycerol-3-phosphate acyltransferase alpha (AGPAT1)
4. Water + PA(i-21:0/14:0) => DG(i-21:0/14:0/0:0) + Phosphate; catalysed by Phosphatidate phosphatase LPIN1 (LPIN1)
5. DG(i-21:0/14:0/0:0) + Octanoyl-CoA => Coenzyme A + TG(i-21:0/14:0/8:0); catalysed by Diacylglycerol O-acyltransferase 1 (DGAT1)

Linked pathways:
Glycolysis via Dihydroxyacetone phosphate

References:
PMID 18238778, PMID 21873652, PMID 16214399, PMID 8944226, PMID 24549054, PMID 7772607, PMID 14702039, PMID 17974005